# Biosynthesis of various plant secondary metabolites - Lachnospiraceae bacterium JLR.KK008
KEGG pathway lbp00999
Organism: Lachnospiraceae bacterium JLR.KK008 (Prokaryotes > Bacteria > Clostridia > unclassified Lachnospiraceae)
Genes are placed on KEGG's reference pathway by orthology. The organism may not use every step.
Only part of this genome's gene assignments is listed here.
Class: Metabolism > Biosynthesis of other secondary metabolites

[Reactions]
* L-Methionine => S-Adenosyl-L-methionine. Orthophosphate + Diphosphate + S-Adenosyl-L-methionine <=> ATP + L-Methionine + H2O (R00177, EC 2.5.1.6). Catalysed by S-adenosylmethionine synthetase: metK (V1224_01525).
